Organism: Bos taurus
Category: Metabolite Pathway / Metabolic
Propagated by homology from SMP0033616

Description
A triglyceride (TG, triacylglycerol, TAG, or triacylglyceride) is an ester derived from glycerol and three fatty acids. Triglycerides are the main constituents of body fat in humans and other animals, as well as vegetable fat. They are also present in the blood to enable the bidirectional transference of adipose fat and blood glucose from the liver, and are a major component of human skin oils. (Wikipedia) De novo biosynthesis of triglycerides is also known as the phosphatidic acid pathway, and it is mainly associated with the liver and adipose tissue. All membrane-localized enzymes are coloured dark green in the image. First, dihydroxyacetone phosphate (or glycerone phosphate) from glycolysis is used by the cytosolic enzyme glycerol-3-phosphate dehydrogenase [NAD(+)] to synthesize sn-glycerol 3-phosphate. Second, the mitochondrial outer membrane enzyme glycerol-3-phosphate acyltransferase esterifies an acyl-group to the sn-1 position of sn-glycerol 3-phosphate to form 1-acyl-sn-glycerol 3-phosphate (lysophosphatidic acid or LPA). The next three steps are localized to the endoplasmic reticulum membrane. The enzyme 1-acyl-sn-glycerol-3-phosphate acyltransferase converts LPA into phosphatidic acid (1,2-diacyl-sn-glycerol 3-phosphate) by esterifying an acyl-group to the sn-2 position of the glycerol backbone. Next, magnesium-dependent phosphatidate phosphatase catalyzes the conversion of phosphatidic acid into diacylglycerol. Last, the enzyme diacylglycerol O-acyltransferase synthesizes triacylglycerol from diacylglycerol and a fatty acyl-CoA.

Reactions among these elements
1. Dihydroxyacetone phosphate + NADH => Glycerol 3-phosphate + NAD; catalyst: Glycerol-3-phosphate dehydrogenase [NAD(+)], cytoplasmic (GPD1)
2. Eicosanoyl-CoA + Glycerol 3-phosphate => Coenzyme A + LysoPA(20:0/0:0); catalyst: Glycerol-3-phosphate acyltransferase (GNPAT)
3. LysoPA(20:0/0:0) + Decanoyl-CoA => Coenzyme A + PA(20:0/10:0); catalyst: 1-Acyl-sn-glycerol-3-phosphate acyltransferase (AGPAT1)
4. PA(20:0/10:0) + Water => DG(20:0/10:0/0:0) + Phosphate; catalyst: Phosphatidate phosphatase
5. DG(20:0/10:0/0:0) + Isodocosanoyl-CoA => TG(20:0/10:0/i-22:0) + Coenzyme A; catalyst: Diacylglycerol O-acyltransferase

Proteins
Glycerol-3-phosphate dehydrogenase [NAD(+)], cytoplasmic (GPD1, Q5EA88)

Metabolites
Coenzyme A; Decanoyl-CoA; DG(20:0/10:0/0:0); Dihydroxyacetone phosphate; Eicosanoyl-CoA; Glycerol 3-phosphate; Hydrogen Ion; Isodocosanoyl-CoA; LysoPA(20:0/0:0); NAD; NADH; PA(20:0/10:0); Phosphate; TG(20:0/10:0/i-22:0); Water

References
PMID 16305752, PMID 16276094, PMID 11860120, PMID 19393038, PMID 11827942, PMID 12077321

Pathway: De Novo Triacylglycerol Biosynthesis TG(20:0/10:0/i-22:0) (SMP0159676, PW161345)